One subsystem of AGORA2 Escherichia coli E101, a genome-scale metabolic model of Escherichia coli E101, version 2.01: 6 reactions and 2 genes.

1. 7-alpha-hydroxysteroid dehydrogenase
   Cholate + NAD+ <-> 3alpha,12alpha-Dihydroxy-7-oxo-5beta-cholanate + H+ + NADH  (cytosol)

2. 7-alpha hydroxysteroid dehydrogenase, NAD+ dependent, cholate specific, periplasmatic
   Cholate [periplasm] + NAD+ [cytosol] <-> 3alpha,12alpha-Dihydroxy-7-oxo-5beta-cholanate [periplasm] + H+ [cytosol] + NADH [cytosol]

3. 7-alpha hydroxysteroid dehydrogenase, NAD+ dependent, chenodeoxycholate specific, periplasmatic
   chenodeoxycholate [periplasm] + NAD+ [cytosol] <-> 7-Dehydrochenodeoxycholate [periplasm] + H+ [cytosol] + NADH [cytosol]

4. Glycodeoxycholate hydrolysis by bile salt hydrolase (EC 3.5.1.24), periplasmatic
   Glycodeoxycholic Acid + H2O -> deoxycholic acid + Glycine + H+  (periplasm)

5. rxn03289
   3alpha,7alpha,12alpha,24-Tetrahydroxy-5beta-cholestanoyl-CoA + NAD+ <-> 3alpha,7alpha,12alpha-trihydroxy-24-oxo-5beta-cholestan-26-oyl-CoA(4-) + H+ + NADH  (cytosol)
   Genes: ESOG_RS13255 or ESOG_RS04640

6. Taurodeoxycholate hydrolysis by bile salt hydrolase (EC 3.5.1.24), periplasmatic
   H2O + Taurodeoxycholic acid -> deoxycholic acid + Taurine  (periplasm)

Genes: ESOG_RS13255, ESOG_RS04640

Subsystem: Bile acid metabolism